1196163.3 (emmamglass/PATHGENN): Pantothenate and CoA biosynthesis
Organism: Listeria monocytogenes serotype 1/2b str. 10-0810
14 reactions and 13 genes.
The model file names no subsystems; reactions are grouped by the subsystem or pathway that their identifiers have in BiGG, VMH, KEGG or MetaCyc, so a group may be only a fragment of its pathway.
Gene identifiers with a prefix, such as lmoz:LM1816_12142, appear to be sequence matches in KEGG and can belong to other species.

reaction | equation | compartment | EC | gene rule | PMID
rxn33164_c: Acetolactate Synthase | 2 Pyruvate + H+ => CO2 + ALCTT | cytosol | 2.2.1.6 | lmoz:LM1816_12142 or lmoj:LM220_20330 or lmo:lmo1985 | -
rxn33637_c: 2,3-Dihydroxy-3-Methylbutanoate:Nadp+ Oxidoreductase (Isomerizing) | NADPH + H+ + ALCTT <=> NADP + 2,3-Dihydroxy-isovalerate | cytosol | 1.1.1.86 | lmf:LMOf2365_2009 | -
rxn32553_c: 2,3-Dihydroxy-3-methylbutanoate hydro-lyase | 2,3-Dihydroxy-isovalerate => H2O + 3-Methyl-2-oxobutanoate | cytosol | 4.2.1.9 | lmf:LMOf2365_2006 | -
rxn30578_c: 3-CH3-2-OXOBUTANOATE-OH-CH3-XFER-RXN | H2O + 3-Methyl-2-oxobutanoate + 5-10-Methylenetetrahydrofolate <=> 2-Dehydropantoate + Tetrahydrofolate | cytosol | 2.1.2.11 | lmf:LMOf2365_1931 | -
rxn37906_c: (R)-Pantoate:NADP+ 2-oxidoreductase | Pantoate + NADP <=> NADPH + H+ + 2-Dehydropantoate | cytosol | 1.1.1.169 | lmw:LMOSLCC2755_2107 | -
rxn02128_c: ATP:pantothenate 4'-phosphotransferase | Pantetheine + ATP <=> Phosphopantetheine + ADP + H+ | cytosol | 2.7.1.33, 2.7.1.34 | lmf:LMOf2365_0232 or lmw:LMOSLCC2755_0923 | -
rxn32643_c: Pantetheine-Phosphate Adenylyltransferase | ATP + Phosphopantetheine => PPi + Dephospho-CoA | cytosol | 2.7.7.3 | lmf:LMOf2365_2083 | -
rxn33067_c: Dephospho-Coa Kinase | Dephospho-CoA + ATP => ADP + CoA + H+ | cytosol | 2.7.1.24 | lmf:LMOf2365_1585 | -
rxn03047_c: ATP:pantothenate 4'-phosphotransferase | N-Pantothenoylcysteine + ATP <=> (R)-4'-Phosphopantothenoyl-L-cysteine + ADP + H+ | cytosol | 2.7.1.33 | lmf:LMOf2365_0232 or lmw:LMOSLCC2755_0923 | -
rxn02341_c: N-[(R)-4'-Phosphopantothenoyl]-L-cysteine carboxy-lyase | (R)-4'-Phosphopantothenoyl-L-cysteine + H+ => CO2 + Phosphopantetheine | cytosol | 4.1.1.36 | lmf:LMOf2365_1853 | -
rxn06023_c: CoA:apo-[acyl-carrier-protein] pantetheinephosphotransferase | apo-ACP + CoA <=> Adenosine 3-5-bisphosphate + ACP | cytosol | 2.7.8.-, 2.7.8.7 | lmo:lmo0885 | -
R03018_c: ATP:pantothenate 4-phosphotransferase | H2O [cytosol] + ATP [cytosol] + PAN [extracellular] => ADP [cytosol] + Phosphate [cytosol] + H+ [cytosol] + PAN [cytosol] | several | - | - | -
rxn12510_c: ATP:pantothenate 4'-phosphotransferase | PAN + ATP <=> 4-phosphopantothenate + ADP + H+ | cytosol | 2.7.1.33 | lmf:LMOf2365_0232 or lmw:LMOSLCC2755_0923 | -
rxn09177_c: (R)-4'-Phosphopantothenate:L-Cysteine Ligase | 4-phosphopantothenate + CTP + L-Cysteine => CMP + PPi + 2 H+ + (R)-4'-Phosphopantothenoyl-L-cysteine | cytosol | 6.3.2.5 | lmf:LMOf2365_1853 | -

Genes: lmoz:LM1816_12142, lmoj:LM220_20330, lmo:lmo1985, lmf:LMOf2365_0232, lmw:LMOSLCC2755_0923, lmf:LMOf2365_1853, lmf:LMOf2365_2006, lmf:LMOf2365_1585, lmf:LMOf2365_1931, lmw:LMOSLCC2755_2107, lmf:LMOf2365_2083, lmo:lmo0885, lmf:LMOf2365_2009